Genome-scale model of Yarrowia lipolytica W29 (yhong075-sketch/iyali26_gem): Transport, Golgi
Organism: Yarrowia lipolytica
5 reactions.

reaction | equation | compartment | EC | gene rule | PMID
complex sphingolipid transport | complex sphingolipid [Golgi apparatus] <-> complex sphingolipid [cytoplasm] | several | - | - | -
GDP transport | GDP [Golgi apparatus] <-> GDP [cytoplasm] | several | - | - | -
GDP-alpha-D-mannose transport | GDP-alpha-D-mannose [cytoplasm] <-> GDP-alpha-D-mannose [Golgi apparatus] | several | - | - | -
H+ diffusion | H+_p+1 [cytoplasm] <-> H+_p+1 [Golgi apparatus] | several | - | - | -
water diffusion | H2O [cytoplasm] <-> H2O [Golgi apparatus] | several | - | - | -